A KEGG organism pathway
Organism: Enterobacter sp. JJBC (Prokaryotes > Bacteria > Enterobacteria > Enterobacter)
Projected from a reference pathway through KEGG orthologs, so not all of it need apply to this organism.
Only part of this genome's gene assignments is listed here.

[Genes]
dnaK (RY075_03975): molecular chaperone DnaK [K04043]
groL (RY075_02540): chaperonin GroEL [K04077; EC 5.6.1.7]

Name of this pathway: Integrated stress response (ISR) signaling pathway - Enterobacter sp. JJBC
KEGG pathway entj04156
Class: Cellular Processes > Cell growth and death
